Reactions with no subsystem in Acinetobacter sp SH024
Subsystem of AGORA2 Acinetobacter sp SH024, a genome-scale metabolic model of Acinetobacter sp SH024, version 2.01. It holds 20 reactions and 8 genes.

- ADP [cytosol] + 4 H+ [periplasm] + phosphate [cytosol] → ATP [cytosol] + H2O [cytosol] + 3 H+ [cytosol]. ATP synthase (four protons for one ATP), periplasmatic, no gene assigned.
- 2 H+ [cytosol] + 0.5 O2 [cytosol] + Ubiquinol-8 [cytosol] → H2O [cytosol] + 2 H+ [periplasm] + Ubiquinone-8 [cytosol]. cytochrome oxidase bd (ubiquinol-8: 2 protons), periplasmatic, no gene assigned.
- Reduced FMN + Isethionic acid + O2 → FMN + glycolaldehyde + H2O + H+ + Sulfite in the cytosol. FMNH2-dependent monooxygenase (EC 1.14.14.5), encoded by HMPREF0013_RS23055.
- Reduced FMN + methanesulfonate + O2 → formaldehyde + FMN + H2O + H+ + Sulfite in the cytosol. FMNH2-dependent monooxygenase (methanesulfonate) (EC 1.14.14.34, 1.14.14.5, 1.14.14.), encoded by HMPREF0013_RS23055.
- ethanesulfonate + Reduced FMN + O2 → Acetaldehyde + FMN + H2O + H+ + Sulfite in the cytosol. FMNH2-dependent monooxygenase (ethanesulfonate), encoded by HMPREF0013_RS23055.
- butanesulfonate + Reduced FMN + O2 → Butanal + FMN + H2O + H+ + Sulfite in the cytosol. FMNH2-dependent monooxygenase (butanesulfonate) (EC 1.14.14.5), encoded by HMPREF0013_RS23055.
- Reduced FMN + hexanesulfonate + O2 → FMN + H2O + H+ + hexanal + Sulfite in the cytosol. FMN-dependent monooxygenase (hexanesulfonate), encoded by HMPREF0013_RS23055.
- Reduced FMN + O2 + sulfoacetate → FMN + glyoxylate + H2O + H+ + Sulfite in the cytosol. FMNH2-dependent monooxygenase (sulfoacetate), encoded by HMPREF0013_RS23055.
- Reduced ferredoxin + NADP+ ⇌ Oxidized ferredoxin + H+ + NADPH in the cytosol. ferredoxin oxidoreductase (EC 1.18.1.2), encoded by HMPREF0013_RS14505 or HMPREF0013_RS12175.
- Hydrogen [cytosol] + 2 H+ [cytosol] + Ubiquinone-8 [cytosol] → 2 H+ [periplasm] + Ubiquinol-8 [cytosol]. hydrogenase (ubiquinone-8: 2 protons), periplasmatic, no gene assigned.
- H+ + NADH + Ubiquinone-8 → NAD+ + Ubiquinol-8 in the cytosol. NADH dehydrogenase (ubiquinone-8 ) (EC 1.6.5.3), encoded by HMPREF0013_RS06545 or HMPREF0013_RS15530.
- 4.5 H+ [cytosol] + NADH [cytosol] + Ubiquinone-8 [cytosol] → 3.5 H+ [periplasm] + NAD+ [cytosol] + Ubiquinol-8 [cytosol]. NADH dehydrogenase (ubiquinone-8 & 3.5 protons), periplasmatic, no gene assigned.
- 2-Demethylmenaquinone 8 + H+ + NADH → 2-Demethylmenaquinol 8 + NAD+ in the cytosol. NADH dehydrogenase (demethylmenaquinone-8 & 0 protons) (EC 1.6.5.3), encoded by HMPREF0013_RS06545 or HMPREF0013_RS15530.
- 2 H+ [cytosol] + Nitrate [cytosol] + Ubiquinol-8 [cytosol] → H2O [cytosol] + 2 H+ [periplasm] + Nitrite [cytosol] + Ubiquinone-8 [cytosol]. Nitrate reductase (Ubiquinol-8), periplasmatic, no gene assigned.
- 5 H+ + 3 NADH + Nitrite → 2 H2O + 3 NAD+ + Ammonium in the cytosol. nitrite Reductase (NADH) (EC 1.7.1.15), encoded by (HMPREF0013_RS13015 or HMPREF0013_RS13010) and HMPREF0013_RS13005 and unknown gene.
- 5 H+ + 3 NADPH + Nitrite → 2 H2O + 3 NADP+ + Ammonium in the cytosol. Nitrite reductase (NADP) (EC 1.7.1.4), encoded by HMPREF0013_RS13010 or HMPREF0013_RS13015.
- 2 H+ [cytosol] + Menaquinol 8 [cytosol] + 0.5 O2 [cytosol] → H2O [cytosol] + 2 H+ [periplasm] + Menaquinone 8 [cytosol]. cytochrome oxidase bd (menaquinol-8: 2 protons), periplasmatic, no gene assigned.
- H+ + Menaquinone 8 + NADH → Menaquinol 8 + NAD+ in the cytosol. NADH dehydrogenase (menaquinone-8 & 0 protons) (EC 1.6.5.3), encoded by HMPREF0013_RS15530 or HMPREF0013_RS06545.
- 2 H+ [cytosol] + Menaquinol 8 [cytosol] + Nitrate [cytosol] → H2O [cytosol] + 2 H+ [periplasm] + Menaquinone 8 [cytosol] + Nitrite [cytosol]. Nitrate reductase (Menaquinol-8), periplasmatic, no gene assigned.
- 0.0079397 10-Formyltetrahydrofolate + 0.0079397 2-Demethylmenaquinone 8 + 0.0079397 5-Methyltetrahydrofolate + 0.0079397 acyl carrier protein + 0.0018061 Peptidoglycan polymer (n subunits) + 0.0079397 Adenosylcobalamin + 0.26756 L-alanine + 0.0079397 S-Adenosyl-L-methionine + 0.1934 L-arginine + 0.14833 L-asparagine + 0.14833 L-aspartate + 41.2914 ATP + 0.0079397 calcium(2+) + 0.0079397 Chloride + 0.0085871 cardiolipin (tetraoctadecanoyl, n-C18:0) + 0.0085871 cardiolipin (14-methyl-hexadecanoyl, anteiso-C17) + 0.0085871 cardiolipin (15-methyl-hexadecanoyl, iso-C17) + 0.0079397 CoA + 0.0079397 Co2+ + 0.025039 core oligosaccharide lipid A + 0.026124 CTP + 0.0079397 Cu2+ + 0.056954 L-cysteine + 0.016341 dATP + 0.010535 dCTP + 0.010535 dGTP + DNA replication + 0.02504 dTDP-L-rhamnose + 0.016341 dTTP + 0.0079397 FAD + 0.0079397 Fe2+ + 0.0079397 Fe3+ + 0.261 L-glutamine + 0.261 L-glutamate + 0.40933 Glycine + 0.0079397 Reduced glutathione + 0.042403 GTP + 41.257 H+ + 0.081948 L-histidine + 0.27043 L-isoleucine + 0.0079397 potassium + 0.02504 KDO(2)-lipid IV(A) with laurate + 0.34746 L-leucine + 0.3237 L-lysine + 0.1135 L-methionine + 0.0079397 magnesium + 0.0079397 Mn2+ + 0.0079397 Menaquinone 8 + 0.0079397 NAD+ + 0.0079397 NADP+ + 0.0085871 phosphatidylethanolamine (dioctadecanoyl, n-C18:0) + 0.0085871 Phosphatidylethanolamine (14-methyl-hexadecanoyl, anteiso-C17) + 0.0085871 Phosphatidylethanolamine (15-methyl-hexadecanoyl, iso-C17) + 0.0085871 Phosphatidylglycerol (dioctadecanoyl, n-C18:0) + 0.0085871 Phosphatidylglycerol (14-methyl-hexadecanoyl, anteiso-C17) + 0.0085871 Phosphatidylglycerol (15-methyl-hexadecanoyl, iso-C17) + 0.17619 L-phenylalanine + 0.0079397 Protoheme + 0.16103 L-proline + Protein biosynthesis + 0.0079397 Putrescine + 0.0079397 Pyridoxal 5-phosphate + 0.0079397 Ubiquinone-8 + 0.0079397 Riboflavin + RNA transcription + 0.21675 L-serine + 0.0079397 Siroheme + 0.0079397 sulfate + 0.0079397 Spermidine + 0.0079397 5,6,7,8-Tetrahydrofolate + 0.0079397 Thiamine diphosphate + 0.18684 L-threonine + 0.054496 L-tryptophan + 0.11104 L-tyrosine + 0.0018061 Undecaprenyl diphosphate + 0.028225 UTP + 0.30772 L-valine + 0.0079397 Zinc → 0.0072242 Peptidoglycan polymer (n-1 subunits) + 41.257 ADP + 0.0079397 apoprotein + Produced biomass + 0.0079397 Cobinamide + 0.0079397 5,6-Dimethylbenzimidazole + 45.354 H2O + 41.2491 phosphate + 0.1849 Diphosphate in the cytosol. bio1, no gene assigned.

Genes: HMPREF0013_RS23055, HMPREF0013_RS14505, HMPREF0013_RS12175, HMPREF0013_RS15530, HMPREF0013_RS06545, HMPREF0013_RS13015, HMPREF0013_RS13010, HMPREF0013_RS13005